One subsystem of blankName (saracardoso/Metabolic_Models), a genome-scale metabolic model of Homo sapiens: 15 reactions and 45 genes.

- 5-formiminotetrahydrofolate + glutamate => H+ + N-formimino-L-glutamate + THF in the cytosol. MAR04658 (EC 2.1.2.5), encoded by FTCD. PMID 10773664, 13672973, 14697341, 15272307, 7050870, 9677387. Closed in the default model.
- 4-aminobutyrate + ATP + histidine => AMP + H+ + homocarnosine + PPi in the cytosol. Formation of homocarnosine (EC 6.3.2.11), encoded by CARNS1. PMID 448355, 487087. Closed in the default model.
- H2O + homocarnosine => 4-aminobutyrate + histidine in the cytosol. Hydrolysis of homocarnosine (EC 3.4.13.18, 3.4.13.20), encoded by CNDP2 or CNDP1. PMID 2334521, 4026801.
- H+ + histidine => CO2 + histamine in the cytosol. MAR04428 (EC 4.1.1.22, 4.1.1.28), encoded by DDC or HDC. PMID 11513473, 6778871.
- histamine + SAM => H+ + N-methylhistamine + SAH in the cytosol. MAR04429 (EC 2.1.1.8), encoded by HNMT.
- H2O + N-methylhistamine + O2 => H+ + H2O2 + methylimidazole-acetaldehyde + NH3 in the cytosol. MAR04430 (EC 1.4.3.4), encoded by AOC1 or MAOB or AOC3 or AOC2 or MAOA.
- H2O + methylimidazole-acetaldehyde + NAD+ => 2 H+ + methylimidazoleacetic acid + NADH in the cytosol. MAR04431 (EC 1.2.1.5), encoded by ALDH3B1 or ALDH3A1 or ALDH3B2 or ALDH1A3.
- H2O + histamine + O2 => H+ + H2O2 + imidazole-4-acetaldehyde + NH3 in the cytosol. MAR08783 (EC 1.4.3.6, 1.4.3.21, 1.4.3.22), encoded by AOC1 or AOC3 or AOC2.
- H2O + imidazole-4-acetaldehyde + NAD+ => 2 H+ + imidazole-4-acetate + NADH in the cytosol. MAR08784 (EC 1.2.1.3), encoded by ALDH3A2 or ALDH2 or ALDH1B1 or ALDH9A1 or ALDH7A1.
- histidine => H+ + NH3 + urocanate in the cytosol. MAR04437 (EC 4.3.1.3), encoded by HAL. PMID 9432011.
- H2O + urocanate => 4-imidazolone-5-propanoate in the cytosol. MAR04712 (EC 4.2.1.49), encoded by UROC1. PMID 14702039. Closed in the default model.
- 4-imidazolone-5-propanoate + H2O => H+ + N-formimino-L-glutamate in the cytosol. MAR04660 (EC 3.5.2.7), encoded by AMDHD1. PMID 13739526, 13914653. Closed in the default model.
- histidine + SAM <=> H+ + SAH + 3-Methylhistidine in the cytosol. Formation of Methyl-Histidine (EC 2.1.1.-), no gene assigned. PMID 21962087.
- acetyl-CoA + S-[2-carboxy-1-(1H-imidazol-4-yl)ethyl]-L-cysteine => CoA + H+ + N-acetyl-S-[2-carboxy-1-(1H-imidazol-4-yl)ethyl]-L-cysteine in the cytosol. MAR05338 (EC 2.3.1.199), encoded by ELOVL5 or ELOVL1 or ELOVL4 or ELOVL3 or ELOVL7 or ELOVL6 or ELOVL2. PMID 8898873, 11669511. Closed in the default model.
- H2O + N-acetyl-S-[2-carboxy-1-(1H-imidazol-4-yl)ethyl]-L-cysteine => acetate + S-[2-carboxy-1-(1H-imidazol-4-yl)ethyl]-L-cysteine in the cytosol. MAR05339 (EC 3.5.1.-), encoded by SIRT2 or SIRT6 or ACER3 or SIRT1 or SIRT5 or OARD1 or ACY3 or MACROD1 or NAAA or SIRT3 or NTAQ1 or NTAN1 or MACROD2 or SIRT7. PMID 11669511, 8898873. Closed in the default model.

Subsystem: Histidine metabolism